KBase model GCF_000013005.1, a genome-scale metabolic model of Erythrobacter litoralis HTCC2594: subsystems with one or two reactions
The model file names no subsystems; reactions are grouped by the subsystem or pathway that their identifiers have in BiGG, VMH, KEGG or MetaCyc, so a group may be only a fragment of its pathway.

- NADP + (S)-3-Hydroxybutyryl-CoA <=> NADPH + H+ + Acetoacetyl-CoA in the cytosol. (S)-3-Hydroxybutanoyl-CoA:NADP+ oxidoreductase (EC 1.1.1.157), encoded by EL2594_RS13960.
- H2O + 3-oxoadipate-enol-lactone => H+ + 3-Oxoadipate in the cytosol. 4-Carboxymethylbut-3-en-4-olide enol-lactonohydrolase (EC 3.1.1.24), encoded by EL2594_RS11465.
Subsystem: Benzoate degradation

- H2O + ATP + GTP + Sulfate <=> Phosphate + PPi + GDP + H+ + APS in the cytosol. Sulfate adenyltransferase, encoded by EL2594_RS13455 and EL2594_RS13460.
- H2S2O3 + O-Acetyl-L-serine + trdrd => Acetate + H+ + Sulfite + L-Cysteine + trdox in the cytosol. O3-acetyl-L-serine:thiosulfate 2-amino-2-carboxyethyltransferase (reducing, L-cysteine-forming) (EC 2.5.1.47, 2.5.1.49), encoded by EL2594_RS01715 and EL2594_RS05840.
Subsystem: Cysteine Metabolism

- Glycerol-3-phosphate + Ubiquinone-8 => Glycerone-phosphate + Ubiquinol-8 in the cytosol. sn-glycerol 3-phosphate:ubiquinone-8 oxidoreductase (EC 1.1.5.3, 1.1.99.5), encoded by EL2594_RS03460.
- Glycerol-3-phosphate + 2-Demethylmenaquinone 8 => Glycerone-phosphate + 2-Demethylmenaquinol 8 in the cytosol. anaerobic glycerol-3-phosphate dehydrogenase (EC 1.1.5.3, 1.1.99.5), encoded by EL2594_RS03460.
Subsystem: glycerol-3-phosphate to cytochrome bo oxidase electron transfer

- H2O + PPi => 2 Phosphate + H+ in the cytosol. diphosphate phosphohydrolase (EC 3.6.1.1), encoded by EL2594_RS14035.
Subsystem: (aminomethyl)phosphonate degradation

- L-Proline [extracellular space] + Na+ [extracellular space] <=> L-Proline [cytosol] + Na+ [cytosol]. Na+/Proline-L symporter, encoded by EL2594_RS08925.
- Ca2+ [extracellular space] + H+ [cytosol] => Ca2+ [cytosol] + H+ [extracellular space]. calcium transport in/out via proton antiporter (EC 2.A.19.-.-), no gene assigned.
Subsystem: Transport, extracellular

- H2O [cytosol] => H2O [extracellular space]. H2Ot5, no gene assigned.
- L-Glutamate [extracellular space] + H+ [extracellular space] <=> L-Glutamate [cytosol] + H+ [cytosol]. GLUt2, encoded by EL2594_RS10465.
Subsystem: Transport, Vacuolar

- H2O + Inositol 1-phosphate => Phosphate + L-Inositol in the cytosol. 1D-myo-Inositol 1-phosphate phosphohydrolase (EC 3.1.3.25), encoded by EL2594_RS05215 and EL2594_RS05010.
- H2O + Inositol 4-phosphate => Phosphate + L-Inositol in the cytosol. 1D-myo-Inositol 4-phosphate phosphohydrolase (EC 3.1.3.25), encoded by EL2594_RS05215 and EL2594_RS05010.
Subsystem: Inositol phosphate metabolism

- S-Dihydroorotate + Menaquinone 8 => Orotate + Menaquinol 8 in the cytosol. dihydroorotic acid (menaquinone-8) (EC 1.3.3.1), encoded by EL2594_RS12605.
Subsystem: Purine and Pyrimidine Biosynthesis

- H2O + D-fructose-1,6-bisphosphate => Phosphate + D-fructose-6-phosphate in the cytosol. D-Fructose-1,6-bisphosphate 1-phosphohydrolase (EC 3.1.3.11), encoded by EL2594_RS13570.
- D-fructose-1,6-bisphosphate <=> Glycerone-phosphate + Glyceraldehyde3-phosphate in the cytosol. D-fructose-1,6-bisphosphate D-glyceraldehyde-3-phosphate-lyase (glycerone-phosphate-forming) (EC 4.1.2.13), encoded by EL2594_RS05180.
Subsystem: Methane metabolism

- L-Glutamate + L-3-Cyanoalanine <=> H2O + gamma-Glutamyl-beta-cyanoalanine in the cytosol. (5-Glutamyl)-peptide:amino-acid 5-glutamyltransferase (EC 2.3.2.2), encoded by EL2594_RS12610.
Subsystem: Cyanoamino acid metabolism

- Glycerol-3-phosphate + strcoa => CoA + 1-octadecanoyl-sn-glycerol 3-phosphate in the cytosol. acyl-CoA:sn-glycerol-3-phosphate 1-O-acyltransferase (EC 2.3.1.15), encoded by EL2594_RS08540 and EL2594_RS04740.
Subsystem: superpathway of phospholipid biosynthesis I (bacteria)

- Sedoheptulose 1,7-bisphosphate <=> Glycerone-phosphate + D-Erythrose4-phosphate in the cytosol. Sedoheptulose 1,7-bisphosphate D-glyceraldehyde-3-phosphate-lyase (EC 4.1.2.-, 4.1.2.13), encoded by EL2594_RS05180.
- D-fructose-6-phosphate + Glyceraldehyde3-phosphate <=> D-Xylulose5-phosphate + D-Erythrose4-phosphate in the cytosol. D-Fructose 6-phosphate:D-glyceraldehyde-3-phosphate glycolaldehyde transferase (EC 2.2.1.1), encoded by EL2594_RS05150.
Subsystem: Carbon fixation in photosynthetic organisms

- ATP + NH3 + Undecaprenyl-diphospho-N-acetylmuramoyl-(N-acetylglucosamine)-L-alanyl-D-glutamyl-L-lysyl-D-alanyl-D-alanine => ADP + Phosphate + H+ + Undecaprenyl-diphospho-N-acetylmuramoyl-(N-acetylglucosamine)-L-alanyl-D-glutaminyl-L-lysyl-D-alanyl-D-alanine in the cytosol. Undecaprenyl-diphospho-N-acetylmuramoyl-(N-acetylglucosamine)- (EC 6.3.1.2), encoded by EL2594_RS01645.
Subsystem: Peptidoglycan Metabolism

- UTP + Glucose-1-phosphate <=> PPi + UDP-glucose in the cytosol. UTP:alpha-D-glucose-1-phosphate uridylyltransferase (EC 2.7.7.9), encoded by EL2594_RS12110.
- NADP + L-Lyxitol <=> NADPH + H+ + L-Arabinose in the cytosol. L-Arabitol:NADP+ 1-oxidoreductase (EC 1.1.1.21), encoded by EL2594_RS01955.
Subsystem: Pentose and glucuronate interconversions

- 2 H+ + 2 O2- => O2 + H2O2 in the cytosol. Superoxide:superoxide oxidoreductase (EC 1.15.1.1), encoded by EL2594_RS10110 or EL2594_RS13730.
Subsystem: superoxide radicals degradation

- H2O + GTP => Formate + H+ + 7,8-Dihydroneopterin 3'-triphosphate in the cytosol. GTP 7,8-8,9-dihydrolase (EC 3.5.4.16), encoded by EL2594_RS04950.
- 1-4-Dihydroxy-2-naphthoate + Farnesylfarnesylgeraniol => CO2 + PPi + 2-Demethylmenaquinol 8 in the cytosol. 1,4-dihydroxy-2-naphthoate octaprenyltransferase (EC 2.5.1.74), no gene assigned.
Subsystem: superpathway of chorismate metabolism

- 2-Oxo-6-aminocaproate => H2O + H+ + delta1-Piperideine-2-carboxylate in the cytosol. 6-Amino-2-oxohexanoate cyclation, no gene assigned.
- NADH + H+ + Crotonyl-CoA => NAD + Butyryl-CoA in the cytosol. Butanoyl-CoA:(acceptor) 2,3-oxidoreductase (EC 1.3.1.44, 1.3.8.1), encoded by (EL2594_RS14720 and EL2594_RS14135) or (EL2594_RS00060 and EL2594_RS00980 and EL2594_RS09115 and EL2594_RS11595 and EL2594_RS04620 and EL2594_RS10580 and EL2594_RS11835 and EL2594_RS10885 and EL2594_RS09120).
Subsystem: Lysine degradation

- H+ + H2CO3 <=> H2O + CO2 in the cytosol. carbonate hydro-lyase (carbon-dioxide-forming) (EC 4.2.1.1), encoded by EL2594_RS06265.
Subsystem: Nitrogen metabolism

- Fumarate + Menaquinol 8 <=> Succinate + Menaquinone 8 in the cytosol. fumarate reductase (EC 1.3.99.1), encoded by EL2594_RS07075 or (EL2594_RS07085 and EL2594_RS07080) or (EL2594_RS07075 and EL2594_RS06720).
- Fumarate + 2-Demethylmenaquinol 8 <=> Succinate + 2-Demethylmenaquinone 8 in the cytosol. fumarate reductase (EC 1.3.99.1), encoded by EL2594_RS07075 or (EL2594_RS07085 and EL2594_RS07080) or (EL2594_RS07075 and EL2594_RS06720).
Subsystem: Citric Acid Cycle

- NADH [cytosol] + 4.5 H+ [cytosol] + Ubiquinone-8 [cytosol] <=> NAD [cytosol] + 3.5 H+ [extracellular space] + Ubiquinol-8 [cytosol]. NADH dehydrogenase (ubiquinone-8 & 3.5 protons) (EC 1.6.5.3), encoded by EL2594_RS06615 and EL2594_RS06545 and EL2594_RS06595 and EL2594_RS06625 and EL2594_RS06575 and EL2594_RS06605 and EL2594_RS06540 and EL2594_RS06585 and EL2594_RS06565 and EL2594_RS06570 and EL2594_RS06555 and EL2594_RS06550 and EL2594_RS06560 and EL2594_RS06620.
Subsystem: Oxidoreduction of electron transfer metabolites

- Isopentenyldiphosphate + Farnesyldiphosphate => PPi + H+ + trans,trans,cis-Geranylgeranyl diphosphate in the cytosol. Farnesyl diphosphate:Isopentenyl diphosphate farnesyl cistransferase (EC 2.5.1.-), encoded by EL2594_RS03760.
Subsystem: rubber biosynthesis

- NADH + H+ + (2E)-Hexadecenoyl-CoA => NAD + Palmitoyl-CoA in the cytosol. acyl-CoA dehydrogenase (hexadecanoyl-CoA), encoded by EL2594_RS14720 and EL2594_RS14135.
Subsystem: Lipids

- ADP [cytosol] + Phosphate [cytosol] + 4 H+ [extracellular space] <=> H2O [cytosol] + ATP [cytosol] + 3 H+ [cytosol]. F(1)-ATPase (EC 3.6.3.14, 7.1.2.2), encoded by EL2594_RS08700 and EL2594_RS08685 and EL2594_RS08680 and EL2594_RS07465 and EL2594_RS08675 and EL2594_RS08695.
Subsystem: ATP biosynthesis

- S-Adenosyl-L-methionine + UroporphyrinogenIII <=> S-Adenosyl-homocysteine + H+ + Precorrin 1 in the cytosol. S-adenosyl-L-methionine:uroporphyrinogen-III C-methyltransferase (EC 2.1.1.107), encoded by EL2594_RS01870 and EL2594_RS01990.
- S-Adenosyl-L-methionine + Precorrin 1 <=> S-Adenosyl-homocysteine + Precorrin 2 in the cytosol. S-adenosyl-L-methionine:precorrin-1 C-methyltransferase (EC 2.1.1.107), encoded by EL2594_RS01870 and EL2594_RS01990.
Subsystem: adenosylcobalamin biosynthesis II (aerobic)

- L-Alanine <=> D-Alanine in the cytosol. alanine racemase (EC 5.1.1.1), encoded by EL2594_RS06035.
- ATP + 2 D-Alanine => ADP + Phosphate + H+ + Ala-Ala in the cytosol. D-AlanineD-Alanine ligase (ADP-forming) (EC 6.3.2.4), no gene assigned.
Subsystem: D-Alanine metabolism

- ATP + CoA + Acetoacetate => PPi + AMP + H+ + Acetoacetyl-CoA in the cytosol. Acetoacetate:CoA ligase (AMP-forming) (EC 6.2.1.16), encoded by EL2594_RS10565 or (EL2594_RS06795 and EL2594_RS10565 and EL2594_RS12375 and EL2594_RS11630 and EL2594_RS12125 and EL2594_RS12615 and EL2594_RS00465 and EL2594_RS14725 and EL2594_RS00965 and EL2594_RS11530 and EL2594_RS01975 and EL2594_RS10955 and EL2594_RS12995 and EL2594_RS00335).
Subsystem: Butanoate metabolism

- NADH + H+ + Ubiquinone-8 => NAD + Ubiquinol-8 in the cytosol. dihydronicotinamide adenine dinucleotide-coenzyme Q reductase (EC 1.6.5.2, 1.6.5.3, 1.6.5.9), encoded by EL2594_RS08600 and EL2594_RS04720.
- Succinate + Ubiquinone-8 <=> Fumarate + Ubiquinol-8 in the cytosol. fumarate reductase complex (i.e. FRD, involved in anaerobic respiration, repressed in aerobic respiration) (EC 1.3.5.1, 1.3.99.1), encoded by EL2594_RS07075 or (EL2594_RS07085 and EL2594_RS07080) or (EL2594_RS07075 and EL2594_RS06720).
Subsystem: aerobic respiration I (cytochrome c)

- NADH + H+ + (2E)-Hexenoyl-CoA => NAD + Hexanoyl-CoA in the cytosol. trans-2-hexenoyl-CoA  reductase (NAD+) (EC 1.3.1.44), encoded by EL2594_RS14720 and EL2594_RS14135.
Subsystem: pyruvate fermentation to hexanol (engineered)

- ATP + CoA + ocdca => PPi + AMP + H+ + strcoa in the cytosol. acyl-coenzyme A ligase (EC 6.2.1.3), encoded by EL2594_RS06795 and EL2594_RS10565 and EL2594_RS11630 and EL2594_RS12125 and EL2594_RS12615 and EL2594_RS00335 and EL2594_RS00465 and EL2594_RS14725 and EL2594_RS00965 and EL2594_RS12375 and EL2594_RS01975 and EL2594_RS10955 and EL2594_RS12995 and EL2594_RS11530.
- ATP + CoA + Myristic acid => PPi + AMP + H+ + Myristoyl-CoA in the cytosol. acyl-coenzyme A ligase (EC 6.2.1.3), encoded by EL2594_RS06795 and EL2594_RS10565 and EL2594_RS12375 and EL2594_RS11630 and EL2594_RS12615 and EL2594_RS12125 and EL2594_RS14725 and EL2594_RS12995 and EL2594_RS00965 and EL2594_RS11530 and EL2594_RS01975 and EL2594_RS10955 and EL2594_RS00465 and EL2594_RS00335.
Subsystem: long-chain fatty acid activation

- O2 + 2-Oxoglutarate + Taurine => CO2 + Succinate + Sulfite + Aminoacetaldehyde in the cytosol. Taurine, 2-oxoglutarate:O2 oxidoreductase (sulfite-forming) (EC 1.14.11.17), encoded by EL2594_RS04710.
Subsystem: Taurine and hypotaurine metabolism

- Succinate + H+ + Cystathionine <=> L-Cysteine + O-Succinyl-L-homoserine in the cytosol. O-Succinyl-L-homoserine succinate-lyase (adding cysteine) (EC 2.5.1.48), encoded by EL2594_RS09360.
Subsystem: Methionine and cysteine metabolism

- FADH2 + Methacrylyl-CoA => FAD + H+ + Isobutyryl-CoA in the cytosol. isobutyryl-CoA dehydrogenase (EC 1.3.8.-), encoded by EL2594_RS09890.
Subsystem: L-valine degradation I

- NAD + 3-Hydroxyisobutyrate <=> NADH + H+ + 3-Oxo-2-methylpropanoate in the cytosol. 3-Hydroxy-2-methylpropanoate:NAD+ oxidoreductase (EC 1.1.1.31), encoded by EL2594_RS09910 or (EL2594_RS00345 and EL2594_RS13960).
- NAD + 2-Isopropylmalate => NADH + CO2 + 4MOP in the cytosol. 3-isopropylmalate dehydrogenase, no gene assigned.
Subsystem: Valine, leucine, and isoleucine metabolism

- CO2 + H+ + Succinyl-CoA + Reducedferredoxin <=> CoA + 2-Oxoglutarate + Oxidizedferredoxin in the cytosol. 2-oxoglutarate synthase (rev) (EC 1.2.7.3), encoded by EL2594_RS06990 or EL2594_RS06985.
Subsystem: Central Metabolism

- Fumarate + FADH2 => FAD + Succinate + H+ in the cytosol. Succinate:(acceptor) oxidoreductase (EC 1.3.99.1), encoded by EL2594_RS07085 or EL2594_RS07080 or (EL2594_RS07075 and EL2594_RS06720).
Subsystem: Carbon fixation pathways in prokaryotes

- NAD + CoA + 2-Oxoglutarate <=> NADH + CO2 + Succinyl-CoA in the cytosol. 2-Oxoglutarate dehydrogenase complex (EC 1.2.1.M9, 1.2.4.2, 1.8.1.4), encoded by EL2594_RS07925 or EL2594_RS07935 or EL2594_RS07930.
Subsystem: superpathway of cytosolic glycolysis (plants), pyruvate dehydrogenase and TCA cycle

- UDP-glucose + D-glucose-6-phosphate <=> UDP + Trehalose 6-phosphate in the cytosol. UDPglucose:D-glucose-6-phosphate 1-alpha-D-glucosyltransferase (EC 2.4.1.15), encoded by EL2594_RS04635.
Subsystem: trehalose biosynthesis I

- AMP + Triphosphate <=> ADP + PPi in the cytosol. adenylate kinase (Inorganic triphosphate), encoded by EL2594_RS08005.
Subsystem: Nucleotide Metabolism

- H2O + 4-Nitrophenyl phosphate => Phosphate + PNP in the cytosol. 4-Nitrophenyl phosphate phosphohydrolase (EC 3.1.3.1, 3.1.3.2, 3.1.3.41), encoded by EL2594_RS14785 and EL2594_RS12180 and EL2594_RS11775.
Subsystem: Aminobenzoate degradation

- S-Dihydroorotate + Ubiquinone-8 => Orotate + Ubiquinol-8 in the cytosol. (S)-dihydroorotate:quinone oxidoreductase (EC 1.3.3.1, 1.3.5.2), encoded by EL2594_RS12605.
Subsystem: superpathway of histidine, purine, and pyrimidine biosynthesis

- K+ [extracellular space] <=> K+ [cytosol]. Potassium uptake (EC 1.A.1.-.-), encoded by EL2594_RS14030 and EL2594_RS01875.
Subsystem: Transport, Outer Membrane Porin

- NADP + H+ + Reducedferredoxin <=> NADPH + Oxidizedferredoxin in the cytosol. Ferredoxin:NADP+ oxidoreductase (EC 1.18.1.2), encoded by EL2594_RS07205.
Subsystem: Respiration

- ATP + Formate + GAR => ADP + Phosphate + H+ + N-Formyl-GAR in the cytosol. glycinamide ribonucleotide transformylase (EC 2.1.2.-), encoded by EL2594_RS09365.
Subsystem: superpathway of purine nucleotides de novo biosynthesis II

- NADP + D-glucose-6-phosphate <=> NADPH + H+ + 6-phospho-D-glucono-1-5-lactone in the cytosol. D-glucose-6-phosphate:NADP+ 1-oxidoreductase (EC 1.1.1.363, 1.1.1.49), encoded by EL2594_RS00560.
Subsystem: pentose phosphate pathway (oxidative branch) I

- ATP + CoA + octadecenoate => PPi + AMP + Octadecenoyl-CoA in the cytosol. fatty-acid--CoA ligase (octadecenoate), encoded by EL2594_RS10565 and EL2594_RS06795 and EL2594_RS10955 and EL2594_RS12375 and EL2594_RS11630 and EL2594_RS12615 and EL2594_RS12125 and EL2594_RS12995 and EL2594_RS14725 and EL2594_RS11530 and EL2594_RS01975 and EL2594_RS00465 and EL2594_RS00965 and EL2594_RS00335.
Subsystem: Fatty acid activation

- Pyruvate + L-Aspartate4-semialdehyde => 2 H2O + H+ + Dihydrodipicolinate in the cytosol. L-Aspartate-4-semialdehyde hydro-lyase (adding pyruvate and cyclizing) (EC 4.2.1.52), no gene assigned.
Subsystem: L-lysine biosynthesis I

- H2O + NADP + p-Hydroxybenzaldehyde => NADPH + 2 H+ + 4-Hydroxybenzoate in the cytosol. 4-Hydroxybenzaldehyde:NADP+ oxidoreductase (EC 1.2.1.7), no gene assigned.
Subsystem: Toluene degradation

- 3 H+ + kdo2-lipid a + ADP-L-glycero-D-manno-heptose => ADP + heptosyl-kdo2-lipidA in the cytosol. heptosyltransferase I (LPS core synthesis) (EC 2.4.-.-), no gene assigned.
- ADP-L-glycero-D-manno-heptose + heptosyl-kdo2-lipidA => ADP + heptosyl-heptosyl-kdo2-lipidA in the cytosol. heptosyltransferase II (LPS core synthesis) (EC 2.-.-.-), no gene assigned.
Subsystem: Lipid A-core biosynthesis (E. coli K-12)

- 16 NADPH + 15 H+ + Acetoacetyl-ACP + 7 Malonyl-acyl-carrierprotein- => 8 H2O + 16 NADP + 7 CO2 + 7 ACP + Octadecanoyl-ACP in the cytosol. Fatty acid biosynthesis (n-C18:0), no gene assigned.
Subsystem: Fatty acid synthesis

- Isopentenyldiphosphate + all-trans-Hexaprenyl diphosphate => PPi + H+ + all-trans-Heptaprenyl diphosphate in the cytosol. trans-hexaprenyltranstransferase (EC 2.5.1.-, 2.5.1.30), no gene assigned.
Subsystem: Teichoic acid biosynthesis

- D-Ribulose5-phosphate => D-Arabinose5-phosphate in the cytosol. D-arabinose-5-phosphate aldose-ketose-isomerase (EC 5.3.1.13), no gene assigned.
Subsystem: superpathway of (Kdo)2-lipid A biosynthesis

- D-Glucose [extracellular space] + H+ [extracellular space] => D-Glucose [cytosol] + H+ [cytosol]. D-glucose transport in via proton symport, no gene assigned.
Subsystem: 1,3-propanediol biosynthesis (engineered)